One subsystem of Path2Models BMID000000142310, a genome-scale metabolic model of Roseburia intestinalis XB6B4: 1 reaction and 1 gene.
The model assigns no subsystems; reactions are grouped by the KEGG pathway of their KEGG reaction, so a group may be only a fragment of its pathway. Arrows are two-way because the pipeline did not curate directions.

1. (S)-3-hydroxyacyl-CoA:NAD+ oxidoreductase, EC 1.1.1.157, 1.1.1.35
   H(+) + NADH(2-) + 3-oxoadipyl-CoA(5-) ⇌ 3-hydroxyadipyl-CoA + NAD(+)  (intracellular)
   Genes: RO1_16580

Subsystem: Caprolactam degradation